A KEGG organism pathway
Organism: Burkholderia thailandensis 2002721723 (Prokaryotes > Bacteria > Betaproteobacteria > Burkholderia)
The steps and any description are KEGG's general ones. This genome's genes are matched to them by orthology.

[Reaction sequence 1 (genes listed for only part of it)]
1) UDP-N-acetyl-alpha-D-glucosamine => UDP-3-O-(3-hydroxytetradecanoyl)-N-acetylglucosamine. (3R)-3-Hydroxytetradecanoyl-[acyl-carrier protein] + UDP-N-acetyl-alpha-D-glucosamine <=> Acyl-carrier protein + UDP-3-O-(3-hydroxytetradecanoyl)-N-acetylglucosamine (R04567, EC 2.3.1.129). Catalysed by UDP-N-acetylglucosamine acyltransferase: lpxA (BTQ_1871).
2) UDP-3-O-(3-hydroxytetradecanoyl)-N-acetylglucosamine => UDP-3-O-(3-hydroxytetradecanoyl)-D-glucosamine. UDP-3-O-(3-hydroxytetradecanoyl)-N-acetylglucosamine + H2O <=> UDP-3-O-(3-hydroxytetradecanoyl)-D-glucosamine + Acetate (R04587, EC 3.5.1.108). Catalysed by UDP-3-O-[3-hydroxymyristoyl] N-acetylglucosamine deacetylase: BTQ_2592, lpxC (BTQ_2803).
3) UDP-3-O-(3-hydroxytetradecanoyl)-D-glucosamine => UDP-2,3-bis(3-hydroxytetradecanoyl)glucosamine. UDP-3-O-(3-hydroxytetradecanoyl)-D-glucosamine + (3R)-3-Hydroxytetradecanoyl-[acyl-carrier protein] <=> UDP-2,3-bis(3-hydroxytetradecanoyl)glucosamine + Acyl-carrier protein (R04550, EC 2.3.1.191). Catalysed by UDP-3-O-[3-hydroxymyristoyl] glucosamine N-acyltransferase: lpxD (BTQ_1873).
4) UDP-2,3-bis(3-hydroxytetradecanoyl)glucosamine => Lipid X. UDP-2,3-bis(3-hydroxytetradecanoyl)glucosamine + H2O <=> UMP + Lipid X (R04549, EC 3.6.1.54). Catalysed by UDP-2,3-diacylglucosamine hydrolase: lpxH (BTQ_1973).
5) UDP-2,3-bis(3-hydroxytetradecanoyl)glucosamine + Lipid X => Lipid A disaccharide. UDP-2,3-bis(3-hydroxytetradecanoyl)glucosamine + Lipid X <=> UDP + Lipid A disaccharide (R04606, EC 2.4.1.182). Catalysed by lipid-A-disaccharide synthase: lpxB (BTQ_1870).
6) Lipid A disaccharide => 2,3,2'3'-Tetrakis(3-hydroxytetradecanoyl)-D-glucosaminyl-1,6-beta-D-glucosamine 1,4'-bisphosphate. ATP + Lipid A disaccharide <=> ADP + 2,3,2'3'-Tetrakis(3-hydroxytetradecanoyl)-D-glucosaminyl-1,6-beta-D-glucosamine 1,4'-bisphosphate (R04657, EC 2.7.1.130). Catalysed by tetraacyldisaccharide 4'-kinase: lpxK (BTQ_761).
7) 2,3,2'3'-Tetrakis(3-hydroxytetradecanoyl)-D-glucosaminyl-1,6-beta-D-glucosamine 1,4'-bisphosphate => 3-Deoxy-D-manno-octulosonyl-lipid IV(A). 2,3,2'3'-Tetrakis(3-hydroxytetradecanoyl)-D-glucosaminyl-1,6-beta-D-glucosamine 1,4'-bisphosphate + CMP-3-deoxy-D-manno-octulosonate <=> 3-Deoxy-D-manno-octulosonyl-lipid IV(A) + CMP (R04658, EC 2.4.99.12). Catalysed by 3-deoxy-D-manno-octulosonic-acid transferase: BTQ_2430.
8) 3-Deoxy-D-manno-octulosonyl-lipid IV(A) => KDO2-lipid IVA. 3-Deoxy-D-manno-octulosonyl-lipid IV(A) + CMP-3-deoxy-D-manno-octulosonate <=> KDO2-lipid IVA + CMP (R05074, EC 2.4.99.13). Catalysed by 3-deoxy-D-manno-octulosonic-acid transferase: BTQ_2430.
9) KDO2-lipid IVA => Lauroyl-KDO2-lipid IV(A). Dodecanoyl-[acyl-carrier protein] + KDO2-lipid IVA <=> Lauroyl-KDO2-lipid IV(A) + Acyl-carrier protein (R05146, EC 2.3.1.241). Catalysed by Kdo2-lipid IVA lauroyltransferase/acyltransferase: BTQ_198.
10) Lauroyl-KDO2-lipid IV(A) => KDO2-lipid A. Reaction R05075. No gene is listed for this step.

[Further reactions]
Lipid IVB => Deacyl-lipid IVB. Lipid IVB + H2O <=> Deacyl-lipid IVB + (R)-3-Hydroxymyristic acid (R12198, EC 3.1.1.-). Catalysed by lipid A 3-O-deacylase: BTQ_479.
2,3,2'3'-Tetrakis(3-hydroxytetradecanoyl)-D-glucosaminyl-1,6-beta-D-glucosamine 1,4'-bisphosphate => Deacyl-lipid IVA. 2,3,2'3'-Tetrakis(3-hydroxytetradecanoyl)-D-glucosaminyl-1,6-beta-D-glucosamine 1,4'-bisphosphate + H2O <=> Deacyl-lipid IVA + (R)-3-Hydroxymyristic acid (R12199, EC 3.1.1.-). Catalysed by lipid A 3-O-deacylase: BTQ_479.
D-Arabinose 5-phosphate => 3-Deoxy-D-manno-octulosonate 8-phosphate. 3-Deoxy-D-manno-octulosonate 8-phosphate + Orthophosphate <=> Phosphoenolpyruvate + D-Arabinose 5-phosphate + H2O (R03254, EC 2.5.1.55). Catalysed by 2-dehydro-3-deoxyphosphooctonate aldolase (KDO 8-P synthase): kdsA (BTQ_2574), kdsA (BTQ_2021).
3-Deoxy-D-manno-octulosonate 8-phosphate => 3-Deoxy-D-manno-octulosonate. 3-Deoxy-D-manno-octulosonate 8-phosphate + H2O <=> 3-Deoxy-D-manno-octulosonate + Orthophosphate (R03350, EC 3.1.3.45). Catalysed by 3-deoxy-D-manno-octulosonate 8-phosphate phosphatase (KDO 8-P phosphatase): BTQ_511, BTQ_2573.
3-Deoxy-D-manno-octulosonate => CMP-3-deoxy-D-manno-octulosonate. CTP + 3-Deoxy-D-manno-octulosonate <=> Diphosphate + CMP-3-deoxy-D-manno-octulosonate (R03351, EC 2.7.7.38). Catalysed by 3-deoxy-manno-octulosonate cytidylyltransferase (CMP-KDO synthetase): kdsB (BTQ_759).
Sedoheptulose 7-phosphate <=> D-glycero-beta-D-manno-Heptose 7-phosphate (R05645, EC 5.3.1.28). Catalysed by D-sedoheptulose 7-phosphate isomerase: gmhA (BTQ_3085).
D-glycero-beta-D-manno-Heptose 7-phosphate => D-glycero-beta-D-manno-Heptose 1,7-bisphosphate. ATP + D-glycero-beta-D-manno-Heptose 7-phosphate <=> ADP + D-glycero-beta-D-manno-Heptose 1,7-bisphosphate (R05646, EC 2.7.1.167). Catalysed by D-glycero-beta-D-manno-heptose-7-phosphate kinase: rfaE (BTQ_2277).
D-glycero-beta-D-manno-Heptose 1,7-bisphosphate => D-glycero-beta-D-manno-Heptose 1-phosphate. D-glycero-beta-D-manno-Heptose 1,7-bisphosphate + H2O <=> D-glycero-beta-D-manno-Heptose 1-phosphate + Orthophosphate (R05647, EC 3.1.3.82). Catalysed by D-glycero-D-manno-heptose 1,7-bisphosphate phosphatase: BTQ_604.
D-glycero-beta-D-manno-Heptose 1-phosphate => ADP-D-glycero-beta-D-manno-heptose. ATP + D-glycero-beta-D-manno-Heptose 1-phosphate <=> Diphosphate + ADP-D-glycero-beta-D-manno-heptose (R05644, EC 2.7.7.70). Catalysed by D-glycero-beta-D-manno-heptose 1-phosphate adenylyltransferase: rfaE (BTQ_389).
ADP-D-glycero-beta-D-manno-heptose <=> ADP-L-glycero-beta-D-manno-heptose (R05176, EC 5.1.3.20). Catalysed by ADP-L-glycero-D-manno-heptose 6-epimerase: rfaD (BTQ_2276).
Sedoheptulose 7-phosphate <=> D-glycero-alpha-D-manno-Heptose 7-phosphate (R09769, EC 5.3.1.28). Catalysed by D-sedoheptulose 7-phosphate isomerase: gmhA.
D-glycero-alpha-D-manno-Heptose 1,7-bisphosphate => D-glycero-alpha-D-manno-Heptose 1-phosphate. D-glycero-alpha-D-manno-Heptose 1,7-bisphosphate + H2O <=> D-glycero-alpha-D-manno-Heptose 1-phosphate + Orthophosphate (R09771, EC 3.1.3.83). Catalysed by D-glycero-D-manno-heptose 1,7-bisphosphate phosphatase: BTQ_604.
Octadecanoyl-[acyl-carrier protein] + H. pylori KDO2-lipid IVA <=> Stearoyl-KDO2-lipid IVA + Acyl-carrier protein (R12193, EC 2.3.1.-). Catalysed by Kdo2-lipid IVA lauroyltransferase/acyltransferase: BTQ_198.
D-Arabinose 5-phosphate <=> D-Ribulose 5-phosphate (R01530, EC 5.3.1.13). Catalysed by arabinose-5-phosphate isomerase: BTQ_512, BTQ_2572.
3-Deoxy-D-manno-octulosonyl-lipid IV(A) + CMP-3-deoxy-D-manno-octulosonate <=> Di[3-deoxy-D-manno-octulosonyl]-lipid IV(A) + CMP (R06285, EC 2.4.99.13). Catalysed by 3-deoxy-D-manno-octulosonic-acid transferase: BTQ_2430.

[Other genes on the map]
rfaC (BTQ_2346): lipopolysaccharide heptosyltransferase I [K02841; EC 2.4.99.23]
rfaC (BTQ_2432): lipopolysaccharide heptosyltransferase I [K02841; EC 2.4.99.23]
rfaF (BTQ_676): lipopolysaccharide heptosyltransferase II [K02843; EC 2.4.99.24]
rfaQ (BTQ_1012): putative lipopolysaccharide heptosyltransferase III [K02849; EC 2.4.99.25]

This pathway is Lipopolysaccharide biosynthesis - Burkholderia thailandensis 2002721723.
KEGG pathway btq00540
Class: Metabolism > Glycan biosynthesis and metabolism
